CoA catabolism in Mus musculus
Subsystem of iMM_madrid (HelikarLab/COMO), a genome-scale metabolic model of Mus musculus. It holds 4 reactions and 6 genes.

1. Lysosomal acid phosphorylase (CoA)
   Water + Coenzyme A → Dephospho Coenzyme A + Orthophosphate  (lysosome)
   Genes: Acp2 or Acp3 or Acp6 or Acp5

2. Phosphatase (pan4p), EC 3.1.3.-
   Water + Pantetheine 4-Phosphate → Orthophosphate + Pantetheine  (cytosol)

3. Hydrolase Class   RXN R02973, EC 3.5.1.92
   Water + Pantetheine → (R)-Pantothenate + Cysteamine  (cytosol)
   Genes: Vnn3 and Vnn1

4. Lysosomal Acid Phosphorylase (CoA)
   Water + Coenzyme A → Orthophosphate + Dephospho Coenzyme A  (extracellular space)